A KEGG organism pathway
Organism: Streptococcus iniae YSFST01-82 (Prokaryotes > Bacteria > Bacilli > Streptococcus)
Derived from the reference map by orthology, which does not show that the pathway is active here.

## Reaction sequence 1
Step 1: D-Fructose 6-phosphate => D-Glucosamine 6-phosphate. L-Glutamine + D-Fructose 6-phosphate <=> L-Glutamate + D-Glucosamine 6-phosphate (R00768, EC 2.6.1.16). Catalysed by glutamine---fructose-6-phosphate transaminase (isomerizing): SI82_04465.
Step 2: D-Glucosamine 6-phosphate => alpha-D-Glucosamine 1-phosphate. alpha-D-Glucosamine 1-phosphate <=> D-Glucosamine 6-phosphate (R02060, EC 5.4.2.10). Catalysed by phosphoglucosamine mutase: glmM (SI82_04055).
Step 3: alpha-D-Glucosamine 1-phosphate => N-Acetyl-alpha-D-glucosamine 1-phosphate. Acetyl-CoA + alpha-D-Glucosamine 1-phosphate <=> CoA + N-Acetyl-alpha-D-glucosamine 1-phosphate (R05332, EC 2.3.1.157). Catalysed by bifunctional UDP-N-acetylglucosamine pyrophosphorylase / glucosamine-1-phosphate N-acetyltransferase: glmU (SI82_07110).
Step 4: N-Acetyl-alpha-D-glucosamine 1-phosphate => UDP-N-acetyl-alpha-D-glucosamine. UTP + N-Acetyl-alpha-D-glucosamine 1-phosphate <=> Diphosphate + UDP-N-acetyl-alpha-D-glucosamine (R00416, EC 2.7.7.23). Catalysed by bifunctional UDP-N-acetylglucosamine pyrophosphorylase / glucosamine-1-phosphate N-acetyltransferase: glmU.
Step 5: UDP-N-acetyl-alpha-D-glucosamine => UDP-N-acetyl-3-(1-carboxyvinyl)-D-glucosamine. Phosphoenolpyruvate + UDP-N-acetyl-alpha-D-glucosamine <=> UDP-N-acetyl-3-(1-carboxyvinyl)-D-glucosamine + Orthophosphate (R00660, EC 2.5.1.7). Catalysed by UDP-N-acetylglucosamine 1-carboxyvinyltransferase: SI82_03420, SI82_05970.
Step 6: UDP-N-acetyl-3-(1-carboxyvinyl)-D-glucosamine => UDP-N-acetylmuramate. UDP-N-acetylmuramate + NAD+ <=> UDP-N-acetyl-3-(1-carboxyvinyl)-D-glucosamine + NADH + H+ (R03191, EC 1.3.1.98). Catalysed by UDP-N-acetylmuramate dehydrogenase: murB (SI82_05355). Alternatively: UDP-N-acetylmuramate + NADP+ <=> UDP-N-acetyl-3-(1-carboxyvinyl)-D-glucosamine + NADPH + H+ (R03192, EC 1.3.1.98). Catalysed by UDP-N-acetylmuramate dehydrogenase: murB.

## Reaction sequence 2
Step 1: D-Glucose 1-phosphate => dTDP-glucose. dTTP + D-Glucose 1-phosphate <=> Diphosphate + dTDP-glucose (R02328, EC 2.7.7.24). Catalysed by glucose-1-phosphate thymidylyltransferase: SI82_03910.
Step 2: dTDP-glucose => dTDP-4-oxo-6-deoxy-D-glucose. dTDP-glucose <=> dTDP-4-oxo-6-deoxy-D-glucose + H2O (R06513, EC 4.2.1.46). Catalysed by dTDP-glucose 4,6-dehydratase: SI82_03920.
Step 3: dTDP-4-oxo-6-deoxy-D-glucose <=> dTDP-4-dehydro-beta-L-rhamnose (R06514, EC 5.1.3.13). Catalysed by dTDP-4-dehydrorhamnose 3,5-epimerase: SI82_03915.
Step 4: dTDP-4-dehydro-beta-L-rhamnose => dTDP-L-rhamnose. dTDP-L-rhamnose + NADP+ <=> dTDP-4-dehydro-beta-L-rhamnose + NADPH + H+ (R02777, EC 1.1.1.133). Catalysed by dTDP-4-dehydrorhamnose reductase: SI82_05885.

## Reaction sequence 3
Step 1: alpha-D-Glucose => alpha-D-Glucose 6-phosphate. ATP + alpha-D-Glucose <=> ADP + alpha-D-Glucose 6-phosphate (R01786, EC 2.7.1.2). Catalysed by glucokinase: SI82_02920.
Step 2: alpha-D-Glucose 6-phosphate => D-Glucose 1-phosphate. D-Glucose 1-phosphate <=> alpha-D-Glucose 6-phosphate (R00959, EC 5.4.2.2). Catalysed by phosphoglucomutase: SI82_04735.
Step 3: D-Glucose 1-phosphate => UDP-glucose. UTP + D-Glucose 1-phosphate <=> Diphosphate + UDP-glucose (R00289, EC 2.7.7.9). Catalysed by UTP--glucose-1-phosphate uridylyltransferase: SI82_09350.

## Reaction sequence 4
Step 1: alpha-D-Galactose => alpha-D-Galactose 1-phosphate. ATP + alpha-D-Galactose <=> ADP + alpha-D-Galactose 1-phosphate (R01092, EC 2.7.1.6). Catalysed by galactokinase: SI82_01700.
Step 2: alpha-D-Galactose 1-phosphate => UDP-alpha-D-galactose. UDP-glucose + alpha-D-Galactose 1-phosphate <=> D-Glucose 1-phosphate + UDP-alpha-D-galactose (R00955, EC 2.7.7.12). Catalysed by UDPglucose--hexose-1-phosphate uridylyltransferase: SI82_01705.

## Further reactions
  UDP-N-acetyl-alpha-D-glucosamine => UDP-2-acetamido-4-dehydro-2,6-dideoxyglucose. UDP-N-acetyl-alpha-D-glucosamine <=> UDP-2-acetamido-4-dehydro-2,6-dideoxyglucose + H2O (R10266, EC 4.2.1.135). Catalysed by UDP-N-acetylglucosamine 4,6-dehydratase: SI82_04255.
  D-Fructose 6-phosphate <=> D-Mannose 6-phosphate. D-Mannose 6-phosphate <=> D-Fructose 6-phosphate (R00772, EC 5.3.1.8). Catalysed by mannose-6-phosphate isomerase: SI82_08555.
  UDP-glucose => UDP-glucuronate. UDP-glucose + H2O + 2 NAD+ <=> UDP-glucuronate + 2 NADH + 2 H+ (R00286, EC 1.1.1.22). Catalysed by UDPglucose 6-dehydrogenase: SI82_04310, SI82_09365.
  UDP-glucose <=> UDP-alpha-D-galactose (R00291, EC 5.1.3.2). Catalysed by UDP-glucose 4-epimerase: SI82_01710.
  D-Glucose 1-phosphate => ADP-glucose. ATP + D-Glucose 1-phosphate <=> Diphosphate + ADP-glucose (R00948, EC 2.7.7.27). Catalysed by glucose-1-phosphate adenylyltransferase: SI82_06020, glgC (SI82_06025).
  alpha-D-Glucose 6-phosphate <=> D-Fructose 6-phosphate (R13199, EC 5.3.1.9). Catalysed by glucose-6-phosphate isomerase: pgi (SI82_09385).
  D-Fructose => D-Fructose 6-phosphate. ATP + D-Fructose <=> ADP + D-Fructose 6-phosphate (R00760, EC 2.7.1.4). Catalysed by fructokinase: SI82_08560.

This pathway is Biosynthesis of nucleotide sugars - Streptococcus iniae YSFST01-82.
KEGG pathway siz01250
Class: Pathway map

## Modules complete in this genome
  UDP-Glc biosynthesis, Glc => UDP-Glc (M00549)
  UDP-Gal biosynthesis, Gal => UDP-Gal (M00554)
  dTDP-L-Rha biosynthesis, Glc-1P => dTDP-L-Rha (M00793)
  UDP-GlcNAc biosynthesis, prokaryotes, Fru-6P => UDP-GlcNAc (M00909)
  UDP-MurNAc biosynthesis, Fru-6P => UDP-MurNAc (M00995)
